Glycolysis in an organism or community that the file does not name
Subsystem of universe_archaea (cdanielmachado/carveme), a genome-scale metabolic model of an organism or community that the file does not name. It holds 4 reactions.
The model file names no subsystems; reactions are grouped by the subsystem or pathway that their identifiers have in BiGG, VMH, KEGG or MetaCyc, so a group may be only a fragment of its pathway.

1. Dehydrogluconokinase, EC 2.7.1.13
   2-Dehydro-D-gluconate + ATP + 2 H+ => 6-Phospho-2-dehydro-D-gluconate + ADP  (cytosol)

2. Phosphogluconate 2 dehydrogenase, EC 1.1.1.43
   6-Phospho-2-dehydro-D-gluconate + NADPH <=> 6-Phospho-D-gluconate + 2 H+ + NADP+  (cytosol)

3. Gluconate 2 dehydrogenase  periplasm
   D-Gluconate [periplasm] + Ubiquinone-8 [cytosol] <=> 2-Dehydro-D-gluconate [periplasm] + Ubiquinol-8 [cytosol]

4. PDH2
   CoA + FMN C17H19N4O9P + H+ + Pyruvate => Acetyl-CoA + CO2 + Reduced FMN  (cytosol)